Pyrimidine metabolism in Gottschalkia acidurici 9a
Subsystem of EMBL GEMs Gottschalkia acidurici 9a, a genome-scale metabolic model of Gottschalkia acidurici 9a. It holds 3 reactions and 4 genes.
The model file names no subsystems; reactions are grouped by the subsystem or pathway that their identifiers have in BiGG, VMH, KEGG or MetaCyc, so a group may be only a fragment of its pathway.

reaction | equation | compartment | EC | gene rule | PMID
DCMPDA: DCMP deaminase | DCMP + H+ + H2O <-> DUMP + Ammonium | cytosol | 3.5.4.12 | WP_014966411.1 | -
PYNP1: Pyrimidine-nucleoside phosphorylase (cytosine) | Cytosine + Alpha-D-Ribose 1-phosphate -> Cytidine + Phosphate | cytosol | 2.4.2.2 | WP_014967553.1 | -
URIK3: Uridine kinase (ITP:Uridine) | ITP + Uridine -> H+ + IDP + UMP | cytosol | 2.7.1.48 | WP_014967980.1 or WP_014968183.1 | -